Cardiolipin Biosynthesis CL(10:0/11:0/14:0/19:0) (SMP0175971, PW177663)

Organism: Homo sapiens
Category: Metabolic

Reactions among these elements:
1. Dihydroxyacetone phosphate + NADH => Glycerol 3-phosphate + NAD; catalysed by Glycerol-3-phosphate dehydrogenase [NAD(+)], cytoplasmic (GPD1)
2. Decanoyl-CoA + Glycerol 3-phosphate => Coenzyme A + LysoPA(10:0/0:0); catalysed by Glycerol-3-phosphate acyltransferase (GPAM), glycerol-3-phosphate acyltransferase

Proteins:
Glycerol-3-phosphate dehydrogenase [NAD(+)], cytoplasmic (GPD1, P21695); 1-Acyl-sn-glycerol-3-phosphate acyltransferase epsilon (AGPAT5, Q9NUQ2); Phosphatidate cytidylyltransferase 2 (CDS2, O95674); CDP-diacylglycerol--glycerol-3-phosphate 3-phosphatidyltransferase, mitochondrial (PGS1, Q32NB8); Phosphatidylglycerophosphatase and protein-tyrosine phosphatase 1 (PTPMT1, Q8WUK0); Cardiolipin synthase (CRLS1, Q9UJA2); Glycerol-3-phosphate acyltransferase

Genes in the diagram:
GPAM

Metabolites:
Coenzyme A; Cytidine monophosphate; Cytidine triphosphate; Decanoyl-CoA; Dihydroxyacetone phosphate; Glycerol 3-phosphate; Hydrogen Ion; LysoPA(10:0/0:0); NAD; NADH; PG(16:0/16:0); Phosphate; Pyrophosphate; Undecanoyl-CoA; Water

Description:
Cardiolipin (CL) is an important component of the inner mitochondrial membrane where it constitutes about 20% of the total lipid composition. It is essential for the optimal function of numerous enzymes that are involved in mitochondrial energy metabolism (Wikipedia). Cardiolipin biosynthesis occurs mainly in the mitochondria, but there also exists an alternative synthesis route for CDP-diacylglycerol that takes place in the endoplasmic reticulum. This second route may supplement this pathway. All membrane-localized enzymes are coloured dark green in the image. First, dihydroxyacetone phosphate (or glycerone phosphate) from glycolysis is used by the cytosolic enzyme glycerol-3-phosphate dehydrogenase [NAD(+)] to synthesize sn-glycerol 3-phosphate. Second, the mitochondrial outer membrane enzyme glycerol-3-phosphate acyltransferase esterifies an acyl-group to the sn-1 position of sn-glycerol 3-phosphate to form 1-acyl-sn-glycerol 3-phosphate (lysophosphatidic acid or LPA). Third, the enzyme 1-acyl-sn-glycerol-3-phosphate acyltransferase converts LPA into phosphatidic acid (PA or 1,2-diacyl-sn-glycerol 3-phosphate) by esterifying an acyl-group to the sn-2 position of the glycerol backbone. PA is then transferred to the inner mitochondrial membrane to continue cardiolipin synthesis. Fourth, magnesium-dependent phosphatidate cytidylyltransferase catalyzes the conversion of PA into CDP-diacylglycerol. Fifth, CDP-diacylglycerol--glycerol-3-phosphate 3-phosphatidyltransferase synthesizes phosphatidylglycerophosphate (PGP). Sixth, phosphatidylglycerophosphatase and protein-tyrosine phosphatase dephosphorylates PGP to form phosphatidylglycerol (PG). Last, cardiolipin synthase catalyzes the synthesis of cardiolipin by transferring a phosphatidyl group from a second CDP-diacylglycerol to PG. It requires a divalent metal cation cofactor.

References:
PMID 16678169, PMID 21173190, PMID 22409430, PMID 18238778, PMID 16460752, PMID 24549054, PMID 7772607, PMID 14702039, PMID 17974005